68892.124 (emmamglass/ProbioticsAndWomensHealth): Propanoate metabolism
Organism: Streptococcus infantis
4 reactions and 5 genes.
The model file names no subsystems; reactions are grouped by the subsystem or pathway that their identifiers have in BiGG, VMH, KEGG or MetaCyc, so a group may be only a fragment of its pathway.
The model names genes by KEGG entries, such as achr:C2U31_11105. These are probably homologs, not this organism's own genes.

1. ATP:propanoate phosphotransferase (rxn28091_c), EC 2.7.2.1, 2.7.2.15
   Propionate + ATP ⇌ Propionyl phosphate + ADP  (cytosol)
   Genes: achr:C2U31_11105 or sor:SOR_0178

2. PTAALT-RXN (rxn28107_c), EC 2.3.1.-, 2.3.1.222, 2.3.1.8
   Phosphate + Propionyl-CoA ⇌ CoA + Propionyl phosphate  (cytosol)
   Genes: sor:SOR_0946

3. 2-Hydroxybutyrate:NAD+ oxidoreductase (rxn00741_c), EC 1.1.1.27
   2-Hydroxybutyrate + NAD ⇌ 2-Oxobutyrate + NADH + H+  (cytosol)
   Genes: sor:SOR_0845

4. 2-Oxobutanoate formate lyase (rxn35425_c), EC 2.3.1.-, 2.3.1.54
   CoA + 2-Oxobutyrate ⇌ Propionyl-CoA + Formate  (cytosol)
   Genes: smb:smi_1815